1-acyl-sn-glycerol-3-phosphate acyltransferase alpha (gene AGPAT1, UniProt Q99943, HMDBP01581, locus 6p21.3); also called 1-AGP acyltransferase 1, 1-AGPAT 1, 1-acylglycerol-3-phosphate O-acyltransferase 1, LPAAT-alpha, Lysophosphatidic acid acyltransferase alpha, Protein G15 (part 29 of 96)

Organism: Homo sapiens

Pathways:
De Novo Triacylglycerol Biosynthesis TG(18:0/14:0/14:1(9Z)) (SMP18247); De Novo Triacylglycerol Biosynthesis TG(18:0/14:0/16:1(9Z)) (SMP16039); De Novo Triacylglycerol Biosynthesis TG(18:0/14:0/18:0) (SMP16040); De Novo Triacylglycerol Biosynthesis TG(18:0/14:0/18:1(11Z)) (SMP16041); De Novo Triacylglycerol Biosynthesis TG(18:0/14:0/18:1(9Z)) (SMP16042); De Novo Triacylglycerol Biosynthesis TG(18:0/14:0/18:2(9Z,12Z)) (SMP16043); De Novo Triacylglycerol Biosynthesis TG(18:0/14:0/18:3(6Z,9Z,12Z)) (SMP18252); De Novo Triacylglycerol Biosynthesis TG(18:0/14:0/18:3(9Z,12Z,15Z)) (SMP18257); De Novo Triacylglycerol Biosynthesis TG(18:0/14:0/18:4(6Z,9Z,12Z,15Z)) (SMP18258); De Novo Triacylglycerol Biosynthesis TG(18:0/14:0/20:0) (SMP18244); De Novo Triacylglycerol Biosynthesis TG(18:0/14:0/20:1(11Z)) (SMP18248); De Novo Triacylglycerol Biosynthesis TG(18:0/14:0/20:2(11Z,14Z)) (SMP32933); De Novo Triacylglycerol Biosynthesis TG(18:0/14:0/20:3(5Z,8Z,11Z)) (SMP18249); De Novo Triacylglycerol Biosynthesis TG(18:0/14:0/20:3(8Z,11Z,14Z)) (SMP32934); De Novo Triacylglycerol Biosynthesis TG(18:0/14:0/20:4(5Z,8Z,11Z,14Z)) (SMP18253); De Novo Triacylglycerol Biosynthesis TG(18:0/14:0/20:4(8Z,11Z,14Z,17Z)) (SMP18259); De Novo Triacylglycerol Biosynthesis TG(18:0/14:0/20:5(5Z,8Z,11Z,14Z,17Z)) (SMP18260); De Novo Triacylglycerol Biosynthesis TG(18:0/14:0/22:0) (SMP18245); De Novo Triacylglycerol Biosynthesis TG(18:0/14:0/22:1(13Z)) (SMP18250); De Novo Triacylglycerol Biosynthesis TG(18:0/14:0/22:2(13Z,16Z)) (SMP18254); De Novo Triacylglycerol Biosynthesis TG(18:0/14:0/22:4(7Z,10Z,13Z,16Z)) (SMP18255); De Novo Triacylglycerol Biosynthesis TG(18:0/14:0/22:5(4Z,7Z,10Z,13Z,16Z)) (SMP18256); De Novo Triacylglycerol Biosynthesis TG(18:0/14:0/22:5(7Z,10Z,13Z,16Z,19Z)) (SMP18261); De Novo Triacylglycerol Biosynthesis TG(18:0/14:0/22:6(4Z,7Z,10Z,13Z,16Z,19Z)) (SMP18262); De Novo Triacylglycerol Biosynthesis TG(18:0/14:0/24:0) (SMP18246); De Novo Triacylglycerol Biosynthesis TG(18:0/14:0/24:1(15Z)) (SMP18251); De Novo Triacylglycerol Biosynthesis TG(18:0/14:1(9Z)/14:1(9Z)) (SMP18399); De Novo Triacylglycerol Biosynthesis TG(18:0/14:1(9Z)/16:1(9Z)) (SMP18400); De Novo Triacylglycerol Biosynthesis TG(18:0/14:1(9Z)/18:0) (SMP18395); De Novo Triacylglycerol Biosynthesis TG(18:0/14:1(9Z)/18:1(11Z)) (SMP18401); De Novo Triacylglycerol Biosynthesis TG(18:0/14:1(9Z)/18:1(9Z)) (SMP18402); De Novo Triacylglycerol Biosynthesis TG(18:0/14:1(9Z)/18:2(9Z,12Z)) (SMP18407); De Novo Triacylglycerol Biosynthesis TG(18:0/14:1(9Z)/18:3(6Z,9Z,12Z)) (SMP18408); De Novo Triacylglycerol Biosynthesis TG(18:0/14:1(9Z)/18:3(9Z,12Z,15Z)) (SMP18413); De Novo Triacylglycerol Biosynthesis TG(18:0/14:1(9Z)/18:4(6Z,9Z,12Z,15Z)) (SMP18414); De Novo Triacylglycerol Biosynthesis TG(18:0/14:1(9Z)/20:0) (SMP18396); De Novo Triacylglycerol Biosynthesis TG(18:0/14:1(9Z)/20:1(11Z)) (SMP18403); De Novo Triacylglycerol Biosynthesis TG(18:0/14:1(9Z)/20:2(11Z,14Z)) (SMP32935); De Novo Triacylglycerol Biosynthesis TG(18:0/14:1(9Z)/20:3(5Z,8Z,11Z)) (SMP18404); De Novo Triacylglycerol Biosynthesis TG(18:0/14:1(9Z)/20:3(8Z,11Z,14Z)) (SMP32936); De Novo Triacylglycerol Biosynthesis TG(18:0/14:1(9Z)/20:4(5Z,8Z,11Z,14Z)) (SMP18409); De Novo Triacylglycerol Biosynthesis TG(18:0/14:1(9Z)/20:4(8Z,11Z,14Z,17Z)) (SMP18415); De Novo Triacylglycerol Biosynthesis TG(18:0/14:1(9Z)/20:5(5Z,8Z,11Z,14Z,17Z)) (SMP18416); De Novo Triacylglycerol Biosynthesis TG(18:0/14:1(9Z)/22:0) (SMP18397); De Novo Triacylglycerol Biosynthesis TG(18:0/14:1(9Z)/22:1(13Z)) (SMP18405); De Novo Triacylglycerol Biosynthesis TG(18:0/14:1(9Z)/22:2(13Z,16Z)) (SMP18410); De Novo Triacylglycerol Biosynthesis TG(18:0/14:1(9Z)/22:4(7Z,10Z,13Z,16Z)) (SMP18411); De Novo Triacylglycerol Biosynthesis TG(18:0/14:1(9Z)/22:5(4Z,7Z,10Z,13Z,16Z)) (SMP18412); De Novo Triacylglycerol Biosynthesis TG(18:0/14:1(9Z)/22:5(7Z,10Z,13Z,16Z,19Z)) (SMP18417); De Novo Triacylglycerol Biosynthesis TG(18:0/14:1(9Z)/22:6(4Z,7Z,10Z,13Z,16Z,19Z)) (SMP18418); De Novo Triacylglycerol Biosynthesis TG(18:0/14:1(9Z)/24:0) (SMP18398); De Novo Triacylglycerol Biosynthesis TG(18:0/14:1(9Z)/24:1(15Z)) (SMP18406); De Novo Triacylglycerol Biosynthesis TG(18:0/15:0/14:1(9Z)) (SMP18267); De Novo Triacylglycerol Biosynthesis TG(18:0/15:0/16:1(9Z)) (SMP18268); De Novo Triacylglycerol Biosynthesis TG(18:0/15:0/18:0) (SMP18263); De Novo Triacylglycerol Biosynthesis TG(18:0/15:0/18:1(11Z)) (SMP18269); De Novo Triacylglycerol Biosynthesis TG(18:0/15:0/18:1(9Z)) (SMP18270); De Novo Triacylglycerol Biosynthesis TG(18:0/15:0/18:2(9Z,12Z)) (SMP18275); De Novo Triacylglycerol Biosynthesis TG(18:0/15:0/18:3(6Z,9Z,12Z)) (SMP18276); De Novo Triacylglycerol Biosynthesis TG(18:0/15:0/18:3(9Z,12Z,15Z)) (SMP18281); De Novo Triacylglycerol Biosynthesis TG(18:0/15:0/18:4(6Z,9Z,12Z,15Z)) (SMP18282); De Novo Triacylglycerol Biosynthesis TG(18:0/15:0/20:0) (SMP18264); De Novo Triacylglycerol Biosynthesis TG(18:0/15:0/20:1(11Z)) (SMP18271); De Novo Triacylglycerol Biosynthesis TG(18:0/15:0/20:2(11Z,14Z)) (SMP32937); De Novo Triacylglycerol Biosynthesis TG(18:0/15:0/20:3(5Z,8Z,11Z)) (SMP18272); De Novo Triacylglycerol Biosynthesis TG(18:0/15:0/20:3(8Z,11Z,14Z)) (SMP32938); De Novo Triacylglycerol Biosynthesis TG(18:0/15:0/20:4(5Z,8Z,11Z,14Z)) (SMP18277); De Novo Triacylglycerol Biosynthesis TG(18:0/15:0/20:4(8Z,11Z,14Z,17Z)) (SMP18283); De Novo Triacylglycerol Biosynthesis TG(18:0/15:0/20:5(5Z,8Z,11Z,14Z,17Z)) (SMP18284); De Novo Triacylglycerol Biosynthesis TG(18:0/15:0/22:0) (SMP18265); De Novo Triacylglycerol Biosynthesis TG(18:0/15:0/22:1(13Z)) (SMP18273); De Novo Triacylglycerol Biosynthesis TG(18:0/15:0/22:2(13Z,16Z)) (SMP18278); De Novo Triacylglycerol Biosynthesis TG(18:0/15:0/22:4(7Z,10Z,13Z,16Z)) (SMP18279); De Novo Triacylglycerol Biosynthesis TG(18:0/15:0/22:5(4Z,7Z,10Z,13Z,16Z)) (SMP18280); De Novo Triacylglycerol Biosynthesis TG(18:0/15:0/22:5(7Z,10Z,13Z,16Z,19Z)) (SMP18285); De Novo Triacylglycerol Biosynthesis TG(18:0/15:0/22:6(4Z,7Z,10Z,13Z,16Z,19Z)) (SMP18286); De Novo Triacylglycerol Biosynthesis TG(18:0/15:0/24:0) (SMP18266); De Novo Triacylglycerol Biosynthesis TG(18:0/15:0/24:1(15Z)) (SMP18274); De Novo Triacylglycerol Biosynthesis TG(18:0/16:0/14:1(9Z)) (SMP18291); De Novo Triacylglycerol Biosynthesis TG(18:0/16:0/16:1(9Z)) (SMP18292); De Novo Triacylglycerol Biosynthesis TG(18:0/16:0/18:0) (SMP18287); De Novo Triacylglycerol Biosynthesis TG(18:0/16:0/18:1(11Z)) (SMP16044); De Novo Triacylglycerol Biosynthesis TG(18:0/16:0/18:1(9Z)) (SMP18293); De Novo Triacylglycerol Biosynthesis TG(18:0/16:0/18:2(9Z,12Z)) (SMP18298); De Novo Triacylglycerol Biosynthesis TG(18:0/16:0/18:3(6Z,9Z,12Z)) (SMP18299); De Novo Triacylglycerol Biosynthesis TG(18:0/16:0/18:3(9Z,12Z,15Z)) (SMP16045); De Novo Triacylglycerol Biosynthesis TG(18:0/16:0/18:4(6Z,9Z,12Z,15Z)) (SMP18304); De Novo Triacylglycerol Biosynthesis TG(18:0/16:0/20:0) (SMP18288); De Novo Triacylglycerol Biosynthesis TG(18:0/16:0/20:1(11Z)) (SMP18294); De Novo Triacylglycerol Biosynthesis TG(18:0/16:0/20:2(11Z,14Z)) (SMP32939); De Novo Triacylglycerol Biosynthesis TG(18:0/16:0/20:3(5Z,8Z,11Z)) (SMP18295); De Novo Triacylglycerol Biosynthesis TG(18:0/16:0/20:3(8Z,11Z,14Z)) (SMP32940); De Novo Triacylglycerol Biosynthesis TG(18:0/16:0/20:4(5Z,8Z,11Z,14Z)) (SMP18300); De Novo Triacylglycerol Biosynthesis TG(18:0/16:0/20:4(8Z,11Z,14Z,17Z)) (SMP18305); De Novo Triacylglycerol Biosynthesis TG(18:0/16:0/20:5(5Z,8Z,11Z,14Z,17Z)) (SMP18306); De Novo Triacylglycerol Biosynthesis TG(18:0/16:0/22:0) (SMP18289); De Novo Triacylglycerol Biosynthesis TG(18:0/16:0/22:1(13Z)) (SMP18296); De Novo Triacylglycerol Biosynthesis TG(18:0/16:0/22:2(13Z,16Z)) (SMP18301); De Novo Triacylglycerol Biosynthesis TG(18:0/16:0/22:4(7Z,10Z,13Z,16Z)) (SMP18302); De Novo Triacylglycerol Biosynthesis TG(18:0/16:0/22:5(4Z,7Z,10Z,13Z,16Z)) (SMP18303); De Novo Triacylglycerol Biosynthesis TG(18:0/16:0/22:5(7Z,10Z,13Z,16Z,19Z)) (SMP18307); De Novo Triacylglycerol Biosynthesis TG(18:0/16:0/22:6(4Z,7Z,10Z,13Z,16Z,19Z)) (SMP18308); De Novo Triacylglycerol Biosynthesis TG(18:0/16:0/24:0) (SMP18290); De Novo Triacylglycerol Biosynthesis TG(18:0/16:0/24:1(15Z)) (SMP18297); De Novo Triacylglycerol Biosynthesis TG(18:0/16:1(9Z)/14:1(9Z)) (SMP18422); De Novo Triacylglycerol Biosynthesis TG(18:0/16:1(9Z)/16:1(9Z)) (SMP18423); De Novo Triacylglycerol Biosynthesis TG(18:0/16:1(9Z)/18:0) (SMP18419); De Novo Triacylglycerol Biosynthesis TG(18:0/16:1(9Z)/18:1(11Z)) (SMP30240); De Novo Triacylglycerol Biosynthesis TG(18:0/16:1(9Z)/18:1(9Z)) (SMP18426); De Novo Triacylglycerol Biosynthesis TG(18:0/16:1(9Z)/18:2(9Z,12Z)) (SMP18431); De Novo Triacylglycerol Biosynthesis TG(18:0/16:1(9Z)/18:3(6Z,9Z,12Z)) (SMP18432); De Novo Triacylglycerol Biosynthesis TG(18:0/16:1(9Z)/18:3(9Z,12Z,15Z)) (SMP18437); De Novo Triacylglycerol Biosynthesis TG(18:0/16:1(9Z)/18:4(6Z,9Z,12Z,15Z)) (SMP18438); De Novo Triacylglycerol Biosynthesis TG(18:0/16:1(9Z)/20:0) (SMP18425); De Novo Triacylglycerol Biosynthesis TG(18:0/16:1(9Z)/20:1(11Z)) (SMP18427); De Novo Triacylglycerol Biosynthesis TG(18:0/16:1(9Z)/20:2(11Z,14Z)) (SMP32941); De Novo Triacylglycerol Biosynthesis TG(18:0/16:1(9Z)/20:3(5Z,8Z,11Z)) (SMP18428); De Novo Triacylglycerol Biosynthesis TG(18:0/16:1(9Z)/20:3(8Z,11Z,14Z)) (SMP32942); De Novo Triacylglycerol Biosynthesis TG(18:0/16:1(9Z)/20:4(5Z,8Z,11Z,14Z)) (SMP18433); De Novo Triacylglycerol Biosynthesis TG(18:0/16:1(9Z)/20:4(8Z,11Z,14Z,17Z)) (SMP18439); De Novo Triacylglycerol Biosynthesis TG(18:0/16:1(9Z)/20:5(5Z,8Z,11Z,14Z,17Z)) (SMP18440); De Novo Triacylglycerol Biosynthesis TG(18:0/16:1(9Z)/22:0) (SMP18420); De Novo Triacylglycerol Biosynthesis TG(18:0/16:1(9Z)/22:1(13Z)) (SMP18429); De Novo Triacylglycerol Biosynthesis TG(18:0/16:1(9Z)/22:2(13Z,16Z)) (SMP18434); De Novo Triacylglycerol Biosynthesis TG(18:0/16:1(9Z)/22:4(7Z,10Z,13Z,16Z)) (SMP18435); De Novo Triacylglycerol Biosynthesis TG(18:0/16:1(9Z)/22:5(4Z,7Z,10Z,13Z,16Z)) (SMP18436); De Novo Triacylglycerol Biosynthesis TG(18:0/16:1(9Z)/22:5(7Z,10Z,13Z,16Z,19Z)) (SMP18441); De Novo Triacylglycerol Biosynthesis TG(18:0/16:1(9Z)/22:6(4Z,7Z,10Z,13Z,16Z,19Z)) (SMP18442); De Novo Triacylglycerol Biosynthesis TG(18:0/16:1(9Z)/24:0) (SMP18421); De Novo Triacylglycerol Biosynthesis TG(18:0/16:1(9Z)/24:1(15Z)) (SMP18430); De Novo Triacylglycerol Biosynthesis TG(18:0/18:0/14:1(9Z)) (SMP18311); De Novo Triacylglycerol Biosynthesis TG(18:0/18:0/16:1(9Z)) (SMP18312); De Novo Triacylglycerol Biosynthesis TG(18:0/18:0/18:0) (SMP15938); De Novo Triacylglycerol Biosynthesis TG(18:0/18:0/18:1(11Z)) (SMP16046); De Novo Triacylglycerol Biosynthesis TG(18:0/18:0/18:1(9Z)) (SMP15940); De Novo Triacylglycerol Biosynthesis TG(18:0/18:0/18:2(9Z,12Z)) (SMP15942); De Novo Triacylglycerol Biosynthesis TG(18:0/18:0/18:3(6Z,9Z,12Z)) (SMP18316); De Novo Triacylglycerol Biosynthesis TG(18:0/18:0/18:3(9Z,12Z,15Z)) (SMP18320); De Novo Triacylglycerol Biosynthesis TG(18:0/18:0/18:4(6Z,9Z,12Z,15Z)) (SMP18321); De Novo Triacylglycerol Biosynthesis TG(18:0/18:0/20:0) (SMP15939); De Novo Triacylglycerol Biosynthesis TG(18:0/18:0/20:1(11Z)) (SMP15941); De Novo Triacylglycerol Biosynthesis TG(18:0/18:0/20:2(11Z,14Z)) (SMP32943); De Novo Triacylglycerol Biosynthesis TG(18:0/18:0/20:3(5Z,8Z,11Z)) (SMP18313); De Novo Triacylglycerol Biosynthesis TG(18:0/18:0/20:3(8Z,11Z,14Z)) (SMP32944); De Novo Triacylglycerol Biosynthesis TG(18:0/18:0/20:4(5Z,8Z,11Z,14Z)) (SMP15943); De Novo Triacylglycerol Biosynthesis TG(18:0/18:0/20:4(8Z,11Z,14Z,17Z)) (SMP18322); De Novo Triacylglycerol Biosynthesis TG(18:0/18:0/20:5(5Z,8Z,11Z,14Z,17Z)) (SMP18323); De Novo Triacylglycerol Biosynthesis TG(18:0/18:0/22:0) (SMP18309); De Novo Triacylglycerol Biosynthesis TG(18:0/18:0/22:1(13Z)) (SMP18314); De Novo Triacylglycerol Biosynthesis TG(18:0/18:0/22:2(13Z,16Z)) (SMP18317); De Novo Triacylglycerol Biosynthesis TG(18:0/18:0/22:4(7Z,10Z,13Z,16Z)) (SMP18318); De Novo Triacylglycerol Biosynthesis TG(18:0/18:0/22:5(4Z,7Z,10Z,13Z,16Z)) (SMP18319); De Novo Triacylglycerol Biosynthesis TG(18:0/18:0/22:5(7Z,10Z,13Z,16Z,19Z)) (SMP18324); De Novo Triacylglycerol Biosynthesis TG(18:0/18:0/22:6(4Z,7Z,10Z,13Z,16Z,19Z)) (SMP18325); De Novo Triacylglycerol Biosynthesis TG(18:0/18:0/24:0) (SMP18310); De Novo Triacylglycerol Biosynthesis TG(18:0/18:0/24:1(15Z)) (SMP18315); De Novo Triacylglycerol Biosynthesis TG(18:0/18:1(11Z)/14:1(9Z)) (SMP18447); De Novo Triacylglycerol Biosynthesis TG(18:0/18:1(11Z)/16:1(9Z)) (SMP18448); De Novo Triacylglycerol Biosynthesis TG(18:0/18:1(11Z)/18:0) (SMP18443); De Novo Triacylglycerol Biosynthesis TG(18:0/18:1(11Z)/18:1(11Z)) (SMP18449); De Novo Triacylglycerol Biosynthesis TG(18:0/18:1(11Z)/18:1(9Z)) (SMP18450); De Novo Triacylglycerol Biosynthesis TG(18:0/18:1(11Z)/18:2(9Z,12Z)) (SMP18455); De Novo Triacylglycerol Biosynthesis TG(18:0/18:1(11Z)/18:3(6Z,9Z,12Z)) (SMP18456); De Novo Triacylglycerol Biosynthesis TG(18:0/18:1(11Z)/18:3(9Z,12Z,15Z)) (SMP18461); De Novo Triacylglycerol Biosynthesis TG(18:0/18:1(11Z)/18:4(6Z,9Z,12Z,15Z)) (SMP18462); De Novo Triacylglycerol Biosynthesis TG(18:0/18:1(11Z)/20:0) (SMP18444); De Novo Triacylglycerol Biosynthesis TG(18:0/18:1(11Z)/20:1(11Z)) (SMP18451); De Novo Triacylglycerol Biosynthesis TG(18:0/18:1(11Z)/20:2(11Z,14Z)) (SMP32945); De Novo Triacylglycerol Biosynthesis TG(18:0/18:1(11Z)/20:3(5Z,8Z,11Z)) (SMP18452); De Novo Triacylglycerol Biosynthesis TG(18:0/18:1(11Z)/20:3(8Z,11Z,14Z)) (SMP32946); De Novo Triacylglycerol Biosynthesis TG(18:0/18:1(11Z)/20:4(5Z,8Z,11Z,14Z)) (SMP18457); De Novo Triacylglycerol Biosynthesis TG(18:0/18:1(11Z)/20:4(8Z,11Z,14Z,17Z)) (SMP18463); De Novo Triacylglycerol Biosynthesis TG(18:0/18:1(11Z)/20:5(5Z,8Z,11Z,14Z,17Z)) (SMP18464); De Novo Triacylglycerol Biosynthesis TG(18:0/18:1(11Z)/22:0) (SMP18445); De Novo Triacylglycerol Biosynthesis TG(18:0/18:1(11Z)/22:1(13Z)) (SMP18453); De Novo Triacylglycerol Biosynthesis TG(18:0/18:1(11Z)/22:2(13Z,16Z)) (SMP18458); De Novo Triacylglycerol Biosynthesis TG(18:0/18:1(11Z)/22:4(7Z,10Z,13Z,16Z)) (SMP18459); De Novo Triacylglycerol Biosynthesis TG(18:0/18:1(11Z)/22:5(4Z,7Z,10Z,13Z,16Z)) (SMP18460); De Novo Triacylglycerol Biosynthesis TG(18:0/18:1(11Z)/22:5(7Z,10Z,13Z,16Z,19Z)) (SMP18465); De Novo Triacylglycerol Biosynthesis TG(18:0/18:1(11Z)/22:6(4Z,7Z,10Z,13Z,16Z,19Z)) (SMP18466); De Novo Triacylglycerol Biosynthesis TG(18:0/18:1(11Z)/24:0) (SMP18446); De Novo Triacylglycerol Biosynthesis TG(18:0/18:1(11Z)/24:1(15Z)) (SMP18454); De Novo Triacylglycerol Biosynthesis TG(18:0/18:1(9Z)/14:1(9Z)) (SMP18470); De Novo Triacylglycerol Biosynthesis TG(18:0/18:1(9Z)/16:1(9Z)) (SMP18471); De Novo Triacylglycerol Biosynthesis TG(18:0/18:1(9Z)/18:0) (SMP18467); De Novo Triacylglycerol Biosynthesis TG(18:0/18:1(9Z)/18:1(11Z)) (SMP18472); De Novo Triacylglycerol Biosynthesis TG(18:0/18:1(9Z)/18:1(9Z)) (SMP15948); De Novo Triacylglycerol Biosynthesis TG(18:0/18:1(9Z)/18:2(9Z,12Z)) (SMP15950); De Novo Triacylglycerol Biosynthesis TG(18:0/18:1(9Z)/18:3(6Z,9Z,12Z)) (SMP18476); De Novo Triacylglycerol Biosynthesis TG(18:0/18:1(9Z)/18:3(9Z,12Z,15Z)) (SMP18480); De Novo Triacylglycerol Biosynthesis TG(18:0/18:1(9Z)/18:4(6Z,9Z,12Z,15Z)) (SMP18481); De Novo Triacylglycerol Biosynthesis TG(18:0/18:1(9Z)/20:0) (SMP15947); De Novo Triacylglycerol Biosynthesis TG(18:0/18:1(9Z)/20:1(11Z)) (SMP15949); De Novo Triacylglycerol Biosynthesis TG(18:0/18:1(9Z)/20:2(11Z,14Z)) (SMP32947); De Novo Triacylglycerol Biosynthesis TG(18:0/18:1(9Z)/20:3(5Z,8Z,11Z)) (SMP18473); De Novo Triacylglycerol Biosynthesis TG(18:0/18:1(9Z)/20:3(8Z,11Z,14Z)) (SMP32948); De Novo Triacylglycerol Biosynthesis TG(18:0/18:1(9Z)/20:4(5Z,8Z,11Z,14Z)) (SMP15951); De Novo Triacylglycerol Biosynthesis TG(18:0/18:1(9Z)/20:4(8Z,11Z,14Z,17Z)) (SMP18482); De Novo Triacylglycerol Biosynthesis TG(18:0/18:1(9Z)/20:5(5Z,8Z,11Z,14Z,17Z)) (SMP18483); De Novo Triacylglycerol Biosynthesis TG(18:0/18:1(9Z)/22:0) (SMP18468); De Novo Triacylglycerol Biosynthesis TG(18:0/18:1(9Z)/22:1(13Z)) (SMP18474); De Novo Triacylglycerol Biosynthesis TG(18:0/18:1(9Z)/22:2(13Z,16Z)) (SMP18477); De Novo Triacylglycerol Biosynthesis TG(18:0/18:1(9Z)/22:4(7Z,10Z,13Z,16Z)) (SMP18478); De Novo Triacylglycerol Biosynthesis TG(18:0/18:1(9Z)/22:5(4Z,7Z,10Z,13Z,16Z)) (SMP18479); De Novo Triacylglycerol Biosynthesis TG(18:0/18:1(9Z)/22:5(7Z,10Z,13Z,16Z,19Z)) (SMP18484); De Novo Triacylglycerol Biosynthesis TG(18:0/18:1(9Z)/22:6(4Z,7Z,10Z,13Z,16Z,19Z)) (SMP18485); De Novo Triacylglycerol Biosynthesis TG(18:0/18:1(9Z)/24:0) (SMP18469); De Novo Triacylglycerol Biosynthesis TG(18:0/18:1(9Z)/24:1(15Z)) (SMP18475); De Novo Triacylglycerol Biosynthesis TG(18:0/18:2(9Z,12Z)/14:1(9Z)) (SMP18583); De Novo Triacylglycerol Biosynthesis TG(18:0/18:2(9Z,12Z)/16:1(9Z)) (SMP18584); De Novo Triacylglycerol Biosynthesis TG(18:0/18:2(9Z,12Z)/18:0) (SMP18580); De Novo Triacylglycerol Biosynthesis TG(18:0/18:2(9Z,12Z)/18:1(11Z)) (SMP18585); De Novo Triacylglycerol Biosynthesis TG(18:0/18:2(9Z,12Z)/18:1(9Z)) (SMP18586); De Novo Triacylglycerol Biosynthesis TG(18:0/18:2(9Z,12Z)/18:2(9Z,12Z)) (SMP15956); De Novo Triacylglycerol Biosynthesis TG(18:0/18:2(9Z,12Z)/18:3(6Z,9Z,12Z)) (SMP18590); De Novo Triacylglycerol Biosynthesis TG(18:0/18:2(9Z,12Z)/18:3(9Z,12Z,15Z)) (SMP18594); De Novo Triacylglycerol Biosynthesis TG(18:0/18:2(9Z,12Z)/18:4(6Z,9Z,12Z,15Z)) (SMP18595); De Novo Triacylglycerol Biosynthesis TG(18:0/18:2(9Z,12Z)/20:0) (SMP15954); De Novo Triacylglycerol Biosynthesis TG(18:0/18:2(9Z,12Z)/20:1(11Z)) (SMP15955); De Novo Triacylglycerol Biosynthesis TG(18:0/18:2(9Z,12Z)/20:2(11Z,14Z)) (SMP32949); De Novo Triacylglycerol Biosynthesis TG(18:0/18:2(9Z,12Z)/20:3(5Z,8Z,11Z)) (SMP18587); De Novo Triacylglycerol Biosynthesis TG(18:0/18:2(9Z,12Z)/20:3(8Z,11Z,14Z)) (SMP32950); De Novo Triacylglycerol Biosynthesis TG(18:0/18:2(9Z,12Z)/20:4(5Z,8Z,11Z,14Z)) (SMP15957); De Novo Triacylglycerol Biosynthesis TG(18:0/18:2(9Z,12Z)/20:4(8Z,11Z,14Z,17Z)) (SMP18596); De Novo Triacylglycerol Biosynthesis TG(18:0/18:2(9Z,12Z)/20:5(5Z,8Z,11Z,14Z,17Z)) (SMP18597); De Novo Triacylglycerol Biosynthesis TG(18:0/18:2(9Z,12Z)/22:0) (SMP18581); De Novo Triacylglycerol Biosynthesis TG(18:0/18:2(9Z,12Z)/22:1(13Z)) (SMP18588); De Novo Triacylglycerol Biosynthesis TG(18:0/18:2(9Z,12Z)/22:2(13Z,16Z)) (SMP18591); De Novo Triacylglycerol Biosynthesis TG(18:0/18:2(9Z,12Z)/22:4(7Z,10Z,13Z,16Z)) (SMP18592); De Novo Triacylglycerol Biosynthesis TG(18:0/18:2(9Z,12Z)/22:5(4Z,7Z,10Z,13Z,16Z)) (SMP18593); De Novo Triacylglycerol Biosynthesis TG(18:0/18:2(9Z,12Z)/22:5(7Z,10Z,13Z,16Z,19Z)) (SMP18598); De Novo Triacylglycerol Biosynthesis TG(18:0/18:2(9Z,12Z)/22:6(4Z,7Z,10Z,13Z,16Z,19Z)) (SMP18599); De Novo Triacylglycerol Biosynthesis TG(18:0/18:2(9Z,12Z)/24:0) (SMP18582); De Novo Triacylglycerol Biosynthesis TG(18:0/18:2(9Z,12Z)/24:1(15Z)) (SMP18589); De Novo Triacylglycerol Biosynthesis TG(18:0/18:3(6Z,9Z,12Z)/14:1(9Z)) (SMP18604); De Novo Triacylglycerol Biosynthesis TG(18:0/18:3(6Z,9Z,12Z)/16:1(9Z)) (SMP18605); De Novo Triacylglycerol Biosynthesis TG(18:0/18:3(6Z,9Z,12Z)/18:0) (SMP18600); De Novo Triacylglycerol Biosynthesis TG(18:0/18:3(6Z,9Z,12Z)/18:1(11Z)) (SMP18606); De Novo Triacylglycerol Biosynthesis TG(18:0/18:3(6Z,9Z,12Z)/18:1(9Z)) (SMP18607); De Novo Triacylglycerol Biosynthesis TG(18:0/18:3(6Z,9Z,12Z)/18:2(9Z,12Z)) (SMP18612); De Novo Triacylglycerol Biosynthesis TG(18:0/18:3(6Z,9Z,12Z)/18:3(6Z,9Z,12Z)) (SMP18613); De Novo Triacylglycerol Biosynthesis TG(18:0/18:3(6Z,9Z,12Z)/18:3(9Z,12Z,15Z)) (SMP18618); De Novo Triacylglycerol Biosynthesis TG(18:0/18:3(6Z,9Z,12Z)/18:4(6Z,9Z,12Z,15Z)) (SMP18619); De Novo Triacylglycerol Biosynthesis TG(18:0/18:3(6Z,9Z,12Z)/20:0) (SMP18601); De Novo Triacylglycerol Biosynthesis TG(18:0/18:3(6Z,9Z,12Z)/20:1(11Z)) (SMP18608); De Novo Triacylglycerol Biosynthesis TG(18:0/18:3(6Z,9Z,12Z)/20:2(11Z,14Z)) (SMP32951); De Novo Triacylglycerol Biosynthesis TG(18:0/18:3(6Z,9Z,12Z)/20:3(5Z,8Z,11Z)) (SMP18609); De Novo Triacylglycerol Biosynthesis TG(18:0/18:3(6Z,9Z,12Z)/20:3(8Z,11Z,14Z)) (SMP32952); De Novo Triacylglycerol Biosynthesis TG(18:0/18:3(6Z,9Z,12Z)/20:4(5Z,8Z,11Z,14Z)) (SMP18614); De Novo Triacylglycerol Biosynthesis TG(18:0/18:3(6Z,9Z,12Z)/20:4(8Z,11Z,14Z,17Z)) (SMP18620); De Novo Triacylglycerol Biosynthesis TG(18:0/18:3(6Z,9Z,12Z)/20:5(5Z,8Z,11Z,14Z,17Z)) (SMP18621); De Novo Triacylglycerol Biosynthesis TG(18:0/18:3(6Z,9Z,12Z)/22:0) (SMP18602); De Novo Triacylglycerol Biosynthesis TG(18:0/18:3(6Z,9Z,12Z)/22:1(13Z)) (SMP18610); De Novo Triacylglycerol Biosynthesis TG(18:0/18:3(6Z,9Z,12Z)/22:2(13Z,16Z)) (SMP18615); De Novo Triacylglycerol Biosynthesis TG(18:0/18:3(6Z,9Z,12Z)/22:4(7Z,10Z,13Z,16Z)) (SMP18616); De Novo Triacylglycerol Biosynthesis TG(18:0/18:3(6Z,9Z,12Z)/22:5(4Z,7Z,10Z,13Z,16Z)) (SMP18617); De Novo Triacylglycerol Biosynthesis TG(18:0/18:3(6Z,9Z,12Z)/22:5(7Z,10Z,13Z,16Z,19Z)) (SMP18622); De Novo Triacylglycerol Biosynthesis TG(18:0/18:3(6Z,9Z,12Z)/22:6(4Z,7Z,10Z,13Z,16Z,19Z)) (SMP18623); De Novo Triacylglycerol Biosynthesis TG(18:0/18:3(6Z,9Z,12Z)/24:0) (SMP18603); De Novo Triacylglycerol Biosynthesis TG(18:0/18:3(6Z,9Z,12Z)/24:1(15Z)) (SMP18611); De Novo Triacylglycerol Biosynthesis TG(18:0/18:3(9Z,12Z,15Z)/14:1(9Z)) (SMP18723); De Novo Triacylglycerol Biosynthesis TG(18:0/18:3(9Z,12Z,15Z)/16:1(9Z)) (SMP18724); De Novo Triacylglycerol Biosynthesis TG(18:0/18:3(9Z,12Z,15Z)/18:0) (SMP18719); De Novo Triacylglycerol Biosynthesis TG(18:0/18:3(9Z,12Z,15Z)/18:1(11Z)) (SMP18725); De Novo Triacylglycerol Biosynthesis TG(18:0/18:3(9Z,12Z,15Z)/18:1(9Z)) (SMP18726); De Novo Triacylglycerol Biosynthesis TG(18:0/18:3(9Z,12Z,15Z)/18:2(9Z,12Z)) (SMP18731); De Novo Triacylglycerol Biosynthesis TG(18:0/18:3(9Z,12Z,15Z)/18:3(6Z,9Z,12Z)) (SMP18732); De Novo Triacylglycerol Biosynthesis TG(18:0/18:3(9Z,12Z,15Z)/18:3(9Z,12Z,15Z)) (SMP18737); De Novo Triacylglycerol Biosynthesis TG(18:0/18:3(9Z,12Z,15Z)/18:4(6Z,9Z,12Z,15Z)) (SMP18738); De Novo Triacylglycerol Biosynthesis TG(18:0/18:3(9Z,12Z,15Z)/20:0) (SMP18720); De Novo Triacylglycerol Biosynthesis TG(18:0/18:3(9Z,12Z,15Z)/20:1(11Z)) (SMP18727); De Novo Triacylglycerol Biosynthesis TG(18:0/18:3(9Z,12Z,15Z)/20:2(11Z,14Z)) (SMP32953); De Novo Triacylglycerol Biosynthesis TG(18:0/18:3(9Z,12Z,15Z)/20:3(5Z,8Z,11Z)) (SMP18728); De Novo Triacylglycerol Biosynthesis TG(18:0/18:3(9Z,12Z,15Z)/20:3(8Z,11Z,14Z)) (SMP32954); De Novo Triacylglycerol Biosynthesis TG(18:0/18:3(9Z,12Z,15Z)/20:4(5Z,8Z,11Z,14Z)) (SMP18733); De Novo Triacylglycerol Biosynthesis TG(18:0/18:3(9Z,12Z,15Z)/20:4(8Z,11Z,14Z,17Z)) (SMP18739); De Novo Triacylglycerol Biosynthesis TG(18:0/18:3(9Z,12Z,15Z)/20:5(5Z,8Z,11Z,14Z,17Z)) (SMP18740); De Novo Triacylglycerol Biosynthesis TG(18:0/18:3(9Z,12Z,15Z)/22:0) (SMP18721); De Novo Triacylglycerol Biosynthesis TG(18:0/18:3(9Z,12Z,15Z)/22:1(13Z)) (SMP18729); De Novo Triacylglycerol Biosynthesis TG(18:0/18:3(9Z,12Z,15Z)/22:2(13Z,16Z)) (SMP18734)